A KEGG organism pathway
Organism: Enterococcus faecalis 62 (Prokaryotes > Bacteria > Bacilli > Enterococcus)
Projected from a reference pathway through KEGG orthologs, so not all of it need apply to this organism.

## Reaction sequence 1
(1) Acetyl-CoA <=> Acetyl phosphate. Acetyl-CoA + Orthophosphate <=> CoA + Acetyl phosphate (R00230, EC 2.3.1.8). Catalysed by phosphate acetyltransferase: eutD (EF62_1322).
(2) Acetyl phosphate <=> Acetate. ATP + Acetate <=> ADP + Acetyl phosphate (R00315, EC 2.7.2.1). Catalysed by acetate kinase: ackA (EF62_2343).

## Further reactions
  Acetyl-CoA => Malonyl-CoA. ATP + Acetyl-CoA + HCO3- <=> ADP + Orthophosphate + Malonyl-CoA (R00742, EC 6.4.1.2). Catalysed by acetyl-CoA carboxylase, biotin carboxylase subunit: accC (EF62_2974); acetyl-CoA carboxylase carboxyl transferase subunit alpha: accA (EF62_2972); acetyl-CoA carboxylase carboxyl transferase subunit beta: accD (EF62_2973); acetyl-CoA carboxylase biotin carboxyl carrier protein: accB (EF62_2976).
  Acetoacetyl-CoA => Acetyl-CoA. 2 Acetyl-CoA <=> CoA + Acetoacetyl-CoA (R00238, EC 2.3.1.9). Catalysed by acetyl-CoA C-acetyltransferase: EF62_1815.
  Acetyl-CoA => Pyruvate. 2 Reduced ferredoxin + Acetyl-CoA + CO2 + 2 H+ <=> 2 Oxidized ferredoxin + Pyruvate + CoA (R01196, EC 1.2.7.1). Catalysed by pyruvate-ferredoxin/flavodoxin oxidoreductase: nifJ_1 (EF62_2458), nifJ_2 (EF62_2730).
  Acetyl-CoA => Pyruvate. Pyruvate + CoA + Oxidized flavodoxin <=> Acetyl-CoA + CO2 + Reduced flavodoxin (R10866, EC 1.2.8.1). Catalysed by pyruvate-ferredoxin/flavodoxin oxidoreductase: nifJ_1, nifJ_2.
  Pyruvate => Phosphoenolpyruvate. ATP + Pyruvate + Orthophosphate <=> AMP + Phosphoenolpyruvate + Diphosphate (R00206, EC 2.7.9.1). Catalysed by pyruvate, orthophosphate dikinase: ppdK (EF62_1458).
  Pyruvate => Oxaloacetate. ATP + Pyruvate + HCO3- <=> ADP + Orthophosphate + Oxaloacetate (R00344, EC 6.4.1.1). Catalysed by pyruvate carboxylase: pyc (EF62_2675).
  Formate + Tetrahydrofolate => 10-Formyltetrahydrofolate. Tetrahydrofolate + Formate + ATP <=> ADP + Orthophosphate + 10-Formyltetrahydrofolate (R00943, EC 6.3.4.3). Catalysed by formate--tetrahydrofolate ligase: EF62_2101.
  10-Formyltetrahydrofolate => 5,10-Methenyltetrahydrofolate. 5,10-Methenyltetrahydrofolate + H2O <=> 10-Formyltetrahydrofolate + H+ (R01655, EC 3.5.4.9). Catalysed by methylenetetrahydrofolate dehydrogenase (NADP+) / methenyltetrahydrofolate cyclohydrolase: EF62_1413.
  5,10-Methenyltetrahydrofolate => 5,10-Methylenetetrahydrofolate. 5,10-Methylenetetrahydrofolate + NADP+ <=> 5,10-Methenyltetrahydrofolate + NADPH (R01220, EC 1.5.1.5). Catalysed by methylenetetrahydrofolate dehydrogenase (NADP+) / methenyltetrahydrofolate cyclohydrolase: EF62_1413.

This pathway is Carbon fixation pathways in prokaryotes - Enterococcus faecalis 62.
KEGG pathway efl00720
Class: Metabolism > Energy metabolism

## Modules complete in this genome
  Phosphate acetyltransferase-acetate kinase pathway, acetyl-CoA => acetate (M00579)
